One subsystem of AGORA2 Salmonella enterica subsp enterica serovar Gallinarum str 287 91, a genome-scale metabolic model of Salmonella enterica subsp enterica serovar Gallinarum str 287 91, version 2.01: 5 reactions and 7 genes.

- Dimethylallyl diphosphate + Isopentenyl diphosphate → Geranyl diphosphate + Diphosphate in the cytosol. Dimethylallyltranstransferase (EC 2.5.1.1), encoded by unknown gene and (WP_000348077.1 or SG_RS02180) and unknown gene and (WP_001047354.1 or SG_RS16090). Rhea 22411; KEGG R01658; MetaNetX MNXR97512.
- Geranyl diphosphate + Isopentenyl diphosphate → Farnesyl diphosphate + Diphosphate in the cytosol. Geranyltranstransferase (EC 2.5.1.10), encoded by ((SG_RS16090 or WP_001047354.1) and (WP_000348077.1 or SG_RS02180) and unknown genes or (WP_000348077.1 or SG_RS02180). Rhea 19364; KEGG R02003; MetaNetX MNXR99634.
- Farnesyl diphosphate + Isopentenyl diphosphate → 2-trans,6-trans,10-trans-geranylgeranyl diphosphate(3-) + Diphosphate in the cytosol. Farnesyltranstransferase (EC 2.5.1.29), encoded by SG_RS16090 or WP_001047354.1. MetaNetX MNXR55435.
- Farnesyl diphosphate + Isopentenyl diphosphate → Diphosphate + trans,trans,cis-Geranylgeranyl diphosphate in the cytosol. Farnesyltranstransferase (Trans, Trans, Cis-Geranylgeranyl Diphosphate-Generating) (EC 2.5.1.-), encoded by SG_RS01130. MetaNetX MNXR99666.
- H+ + NADH + O2 + squalene → (S)-2,3-epoxysqualene + H2O + NAD+ in the cytosol. Squalene epoxidase (nad[c]), encoded by WP_000122627.1 or WP_000826825.1. MetaNetX MNXR4898.

Genes: WP_000348077.1, SG_RS02180, WP_001047354.1, SG_RS16090, SG_RS01130, WP_000122627.1, WP_000826825.1

Subsystem: Cholesterol metabolism